One subsystem of AGORA2 Streptococcus mutans 5SM3, a genome-scale metabolic model of Streptococcus mutans 5SM3, version 2.01: 11 reactions and 16 genes.

reaction | equation | compartment | EC | gene rule | PMID
Acetyl Coenzyme A Carboxylase | Acetyl-CoA + ATP + Bicarbonate -> ADP + H+ + Malonyl-CoA + phosphate | cytosol | 6.4.1.2 | SMU50_RS02185 | -
Malonyl Coenzyme A-Acp Transacylase | acyl carrier protein + Malonyl-CoA <-> CoA + Malonyl-[acyl-carrier protein] | cytosol | 2.3.1.85 | SMU50_RS00885 or SMU50_RS04435 or SMU50_RS06405 or SMU50_RS06400 or SMU50_RS00895 or WP_002279161.1 | -
Acylcoa Hydrolase, Cis, Cis-11, 14-Eicosadienoyl Coenzyme A | cis,cis-11,14-eicosadienoyl-CoA + H2O -> CoA + Cis,Cis-11,14-Eicosadienoic Acid + H+ | cytosol | - | WP_002279187.1 or SMU50_RS04130 | -
(13Z,16Z)-Docosadi-13,16-enoyl-CoA hydrolase | (13Z,16Z)-Docosadi-13,16-enoyl-CoA + H2O <-> CoA + 13,16-Docosadienoic acid + 2 H+ | cytosol | - | WP_002279187.1 or SMU50_RS04130 | -
fatty-acyl-ACP hydrolase | H2O + Octanoyl-ACP (n-C8:0ACP) -> acyl carrier protein + H+ + octanoate (n-C8:0) | cytosol | 3.1.2.21 | WP_002279187.1 or SMU50_RS04130 | -
Acetyl Coenzyme A Acp Transacylase | acyl carrier protein + Acetyl-CoA <-> Acetyl-ACP + CoA | cytosol | 2.3.1.38 | (SMU50_RS03435 or SMU50_RS00915 or SMU50_RS04445) and (SMU50_RS04420 or SMU50_RS00855) | -
fatty-acyl-ACP hydrolase | Decanoyl-ACP (n-C10:0ACP) + H2O <-> acyl carrier protein + caprate + H+ | cytosol | - | WP_002279187.1 or SMU50_RS04130 | -
Palmitoyl Coenzyme A Hydrolase | clupanodonyl CoA + H2O -> clupanodonic acid + CoA + H+ | cytosol | 3.1.2.2 | WP_002279187.1 or SMU50_RS04130 | -
Palmitoyl Coenzyme A Hydrolase | 11Z,14Z,17Z-Eicosatrienoyl Coenzyme A + H2O -> 11,14,17-Eicosatrienoic acid + CoA + H+ | cytosol | 3.1.2.2 | SMU50_RS04130 or WP_002279187.1 | -
Palmitoyl Coenzyme A Hydrolase | adrenyl coenzyme A + H2O -> adrenic acid + CoA + H+ | cytosol | 3.1.2.2 | SMU50_RS04130 or WP_002279187.1 | -
Palmitoyl-CoA:retinol O-acyltransferase | O2 + Palmitoyl-CoA (n-C16:0CoA) + All-trans-Retinol -> Retinyl Palmitate + CoA + H2O | cytosol | - | SMU50_RS04990 or WP_002279119.1 | -

Subsystem: Fatty acid oxidation